Gut microbiome atlas model msp_0554: Selenocompound metabolism
Organism: Anaerostipes hadrus 2 (metagenomic species pangenome msp_0554)
7 reactions.
The model file names no subsystems; reactions are grouped by the subsystem or pathway that their identifiers have in BiGG, VMH, KEGG or MetaCyc, so a group may be only a fragment of its pathway.

1. Selenomethionine methanethiol-lyase (deaminating) (rxn03263), EC 4.4.1.11
   H2O + Selenomethionine <=> NH3 + 2-Oxobutyrate + Methaneselenol  (cytosol)

2. ATP:sulfate adenylyltransferase (rxn03373), EC 2.7.7.4
   ATP + Selenate <=> PPi + Adenylylselenate  (cytosol)

3. O-Succinyl-L-homoserine succinate-lyase (adding cysteine) (rxn03383), EC 2.5.1.48
   Selenocysteine + O-Succinylhomoserine <=> Succinate + H+ + Selenocystathionine  (cytosol)

4. Selenocystathionine L-homocysteine-lyase (deaminating) (rxn03379), EC 4.4.1.8
   H2O + Selenocystathionine => NH3 + Pyruvate + Selenohomocysteine  (cytosol)

5. O-Phosphorylhomoserine succinate-lyase (adding cysteine) (rxn06820), EC 2.5.1.48
   Selenocysteine + O-Phosphorylhomoserine <=> Phosphate + H+ + Selenocystathionine  (cytosol)

6. Hydrogen selenide:NADP+ oxidoreductase (rxn11571), EC 1.8.1.-
   3 NADPH + 3 H+ + Selenite => 3 H2O + 3 NADP + Selenide  (cytosol)

7. ATP:selenide, water phosphotransferase (rxn02569), EC 2.7.9.3
   H2O + ATP + Selenide <=> Phosphate + AMP + 2 H+ + Selenophosphate  (cytosol)